One subsystem of 100053.8 (emmamglass/ProbioticsAndWomensHealth), a genome-scale metabolic model of Leptospira alexanderi: 18 reactions and 14 genes.
The model file names no subsystems; reactions are grouped by the subsystem or pathway that their identifiers have in BiGG, VMH, KEGG or MetaCyc, so a group may be only a fragment of its pathway.
The model names genes by KEGG entries, such as lmay:DPV73_11920. These are probably homologs, not this organism's own genes.

- 2 Pyruvate + H+ -> CO2 + (2S)-2-hydroxy-2-methyl-3-oxobutanoate in the cytosol. (S)-2-acetolactate pyruvate-lyase (carboxylating) (EC 2.2.1.6, 4.1.3.18), encoded by lmay:DPV73_11920 or lmay:DPV73_11915 or rub:GBA63_11955.
- NADPH + H+ + (2S)-2-hydroxy-2-methyl-3-oxobutanoate <-> NADP + (2R)-2,3-dihydroxy-3-methylbutanoate in the cytosol. (R)-2,3-Dihydroxy-3-methylbutanoate:NADP+ oxidoreductase (isomerizing) (EC 1.1.1.86), encoded by lwl:FHG68_18920.
- (2R)-2,3-dihydroxy-3-methylbutanoate -> H2O + 3-Methyl-2-oxobutanoate in the cytosol. (R)-2,3-Dihydroxy-3-methylbutanoate hydro-lyase (EC 4.2.1.9), encoded by lbj:LBJ_2063.
- H2O + Acetyl-CoA + 3-Methyl-2-oxobutanoate -> CoA + H+ + 2-Isopropylmalate in the cytosol. 2-Isopropylmalate Synthase (EC 2.3.3.13, 4.1.3.12), encoded by lwl:FHG68_09735 or lwl:FHG68_14775.
- 2-Isopropylmalate <-> 2-Isopropylmaleate + H2O in the cytosol. Isopropylmalate Isomerase (EC 4.2.1.33), encoded by lbj:LBJ_1913 or lwl:FHG68_09240.
- 3-Isopropylmalate <-> H2O + 2-Isopropylmaleate in the cytosol. Isopropylmalate Isomerase (EC 4.2.1.33), encoded by lbj:LBJ_1913 or lwl:FHG68_09240.
- Pyruvate + L-Valine <-> L-Alanine + 3-Methyl-2-oxobutanoate in the cytosol. Valine--Pyruvate Aminotransferase (EC 2.6.1.66), encoded by lmay:DPV73_04745 or lmay:DPV73_00625 or lwl:FHG68_18405.
- (2S)-2-hydroxy-2-methyl-3-oxobutanoate <-> 2-Oxo-3-hydroxyisovalerate in the cytosol. (S)-2-Acetolactate methylmutase (EC 1.1.1.86, 5.4.99.3), encoded by lwl:FHG68_18920.
- NADP + 2,3-Dihydroxy-isovalerate <-> NADPH + H+ + 2-Oxo-3-hydroxyisovalerate in the cytosol. (R)-2,3-Dihydroxy-3-methylbutanoate:NADP+ oxidoreductase (EC 1.1.1.86), encoded by lwl:FHG68_18920.
- H2O + Pyruvate + Acetyl-CoA -> CoA + H+ + D-Citramalate in the cytosol. (R)-citramalate synthase (EC 2.3.1.182), encoded by lwl:FHG68_10575.
- D-Citramalate <-> H2O + Citraconate in the cytosol. (R)-2-Methylmalate Hydro-Lyase (EC 4.2.1.35), encoded by lbj:LBJ_1913 or lwl:FHG68_09240.
- Citraconate + H2O <-> D-erythro-3-Methylmalate in the cytosol. 2-methylmaleate hydratase, encoded by lbj:LBJ_1913 or lwl:FHG68_09240.
- NAD + D-erythro-3-Methylmalate -> NADH + CO2 + 2-Oxobutyrate in the cytosol. (2R,3S)-3-methylmalate:NAD+ oxidoreductase (EC 1.1.1.85), encoded by lmay:DPV73_13740.
- Pyruvate + H+ + 2-Oxobutyrate <-> CO2 + 2-Aceto-2-hydroxybutanoate in the cytosol. Acetolactate Synthase (EC 2.2.1.6), encoded by lmay:DPV73_11920 or lmay:DPV73_11915 or rub:GBA63_11955.
- 2-Aceto-2-hydroxybutanoate <-> (R)-3-Hydroxy-3-methyl-2-oxopentanoate in the cytosol. (S)-2-Aceto-2-hydroxybutanoate:NADP+ oxidoreductase (isomerizing) (EC 1.1.1.86, 5.4.99.3), encoded by lwl:FHG68_18920.
- NADP + 2,3-Dihydroxy-3-methylvalerate <-> NADPH + H+ + (R)-3-Hydroxy-3-methyl-2-oxopentanoate in the cytosol. (R)-2,3-Dihydroxy-3-methylpentanoate:NADP+ oxidoreductase (EC 1.1.1.86), encoded by lwl:FHG68_18920.
- 2,3-Dihydroxy-3-methylvalerate -> H2O + 3MOP in the cytosol. Dihydroxy-Acid Dehydratase (EC 4.2.1.9), encoded by lbj:LBJ_2063.
- NAD + 3-Isopropylmalate <-> 2-isopropyl-3-oxosuccinate + NADH + H+ in the cytosol. (2R,3S)-3-isopropylmalate:NAD+ oxidoreductase (EC 1.1.1.85), encoded by lmay:DPV73_13740.

Genes: lmay:DPV73_11920, lmay:DPV73_11915, rub:GBA63_11955, lbj:LBJ_1913, lwl:FHG68_09240, lwl:FHG68_10575, lbj:LBJ_2063, lwl:FHG68_09735, lwl:FHG68_14775, lmay:DPV73_04745, lmay:DPV73_00625, lwl:FHG68_18405, lmay:DPV73_13740, lwl:FHG68_18920

Subsystem: Valine, leucine and isoleucine biosynthesis